Cardiolipin Biosynthesis CL(22:6(4Z,7Z,10Z,13Z,16Z,19Z)/22:5(4Z,7Z,10Z,13Z,16Z)/22:5(7Z,10Z,13Z,16Z,19Z)/22:5(7Z,10Z,13Z,16Z,19Z)) (SMP0254608)

Organism: Homo sapiens
Category: Metabolite Pathway / Metabolic

Description:
Cardiolipin (CL) is an important component of the inner mitochondrial membrane where it constitutes about 20% of the total lipid composition. It is essential for the optimal function of numerous enzymes that are involved in mitochondrial energy metabolism (Wikipedia). Cardiolipin biosynthesis occurs mainly in the mitochondria, but there also exists an alternative synthesis route for CDP-diacylglycerol that takes place in the endoplasmic reticulum. This second route may supplement this pathway. All membrane-localized enzymes are coloured dark green in the image. First, dihydroxyacetone phosphate (or glycerone phosphate) from glycolysis is used by the cytosolic enzyme glycerol-3-phosphate dehydrogenase [NAD(+)] to synthesize sn-glycerol 3-phosphate. Second, the mitochondrial outer membrane enzyme glycerol-3-phosphate acyltransferase esterifies an acyl-group to the sn-1 position of sn-glycerol 3-phosphate to form 1-acyl-sn-glycerol 3-phosphate (lysophosphatidic acid or LPA). Third, the enzyme 1-acyl-sn-glycerol-3-phosphate acyltransferase converts LPA into phosphatidic acid (PA or 1,2-diacyl-sn-glycerol 3-phosphate) by esterifying an acyl-group to the sn-2 position of the glycerol backbone. PA is then transferred to the inner mitochondrial membrane to continue cardiolipin synthesis. Fourth, magnesium-dependent phosphatidate cytidylyltransferase catalyzes the conversion of PA into CDP-diacylglycerol. Fifth, CDP-diacylglycerol--glycerol-3-phosphate 3-phosphatidyltransferase synthesizes phosphatidylglycerophosphate (PGP). Sixth, phosphatidylglycerophosphatase and protein-tyrosine phosphatase dephosphorylates PGP to form phosphatidylglycerol (PG). Last, cardiolipin synthase catalyzes the synthesis of cardiolipin by transferring a phosphatidyl group from a second CDP-diacylglycerol to PG. It requires a divalent metal cation cofactor.

Proteins:
Glycerol-3-phosphate dehydrogenase [NAD(+)], cytoplasmic (GPD1, P21695); 1-Acyl-sn-glycerol-3-phosphate acyltransferase epsilon (AGPAT5, Q9NUQ2); Phosphatidate cytidylyltransferase 2 (CDS2, O95674); CDP-diacylglycerol--glycerol-3-phosphate 3-phosphatidyltransferase, mitochondrial (PGS1, Q32NB8); Phosphatidylglycerophosphatase and protein-tyrosine phosphatase 1 (PTPMT1, Q8WUK0); Cardiolipin synthase (CRLS1, Q9UJA2); Glycerol-3-phosphate acyltransferase

Genes in the diagram:
GPAM

Metabolites:
CDP-DG(22:5(7Z,10Z,13Z,16Z,19Z)/22:5(7Z,10Z,13Z,16Z,19Z)); CDP-DG(22:6(4Z,7Z,10Z,13Z,16Z,19Z)/22:5(4Z,7Z,10Z,13Z,16Z)); Coenzyme A; Cytidine monophosphate; Cytidine triphosphate; Dihydroxyacetone phosphate; Docosahexaenoyl-CoA; Glycerol 3-phosphate; Hydrogen Ion; LysoPA(22:6(4Z,7Z,10Z,13Z,16Z,19Z)/0:0); NAD; NADH; Osbondoyl-CoA; PA(22:6(4Z,7Z,10Z,13Z,16Z,19Z)/22:5(4Z,7Z,10Z,13Z,16Z)); PG(16:0/16:0); PGP(22:6(4Z,7Z,10Z,13Z,16Z,19Z)/22:5(4Z,7Z,10Z,13Z,16Z)); Phosphate; Pyrophosphate; Water

Reactions among these elements:
1. Dihydroxyacetone phosphate + NADH => Glycerol 3-phosphate + NAD; enzyme: Glycerol-3-phosphate dehydrogenase [NAD(+)], cytoplasmic (GPD1)
2. Docosahexaenoyl-CoA + Glycerol 3-phosphate => Coenzyme A + LysoPA(22:6(4Z,7Z,10Z,13Z,16Z,19Z)/0:0); enzyme: Glycerol-3-phosphate acyltransferase (GPAM)
3. LysoPA(22:6(4Z,7Z,10Z,13Z,16Z,19Z)/0:0) + Osbondoyl-CoA => PA(22:6(4Z,7Z,10Z,13Z,16Z,19Z)/22:5(4Z,7Z,10Z,13Z,16Z)) + Coenzyme A; enzyme: 1-Acyl-sn-glycerol-3-phosphate acyltransferase epsilon (AGPAT5)
4. Cytidine triphosphate + PA(22:6(4Z,7Z,10Z,13Z,16Z,19Z)/22:5(4Z,7Z,10Z,13Z,16Z)) => Pyrophosphate + CDP-DG(22:6(4Z,7Z,10Z,13Z,16Z,19Z)/22:5(4Z,7Z,10Z,13Z,16Z)); enzyme: Phosphatidate cytidylyltransferase 2 (CDS2)
5. CDP-DG(22:6(4Z,7Z,10Z,13Z,16Z,19Z)/22:5(4Z,7Z,10Z,13Z,16Z)) + Glycerol 3-phosphate => PGP(22:6(4Z,7Z,10Z,13Z,16Z,19Z)/22:5(4Z,7Z,10Z,13Z,16Z)) + Cytidine monophosphate; enzyme: CDP-diacylglycerol--glycerol-3-phosphate 3-phosphatidyltransferase, mitochondrial (PGS1)

References:
PMID 16678169, PMID 21173190, PMID 22409430, PMID 16460752, PMID 24549054, PMID 7772607, PMID 14702039, PMID 17974005